Reactions with no subsystem in an organism or community that the file does not name (part 4 of 10)
Subsystem of OGnewestmodelSEPT21 (diCenzo-Lab/011_2023_Soybean_FBA), a genome-scale metabolic model of an organism or community that the file does not name. It holds 1450 reactions and 5184 genes.

- Root_ATP + Root_CDP ⇌ Root_ADP + Root_CTP in the cytosol. Root R CDPKIN-RXN c, encoded by Root_GN7V-52215 or Root_GN7V-45814 or Root_GN7V-63860 or Root_GN7V-56959.
- Root_ATP + Root_DADP ⇌ Root_ADP + Root_DATP in the cytosol. Root R DADPKIN-RXN c, encoded by Root_GN7V-45814 or Root_GN7V-63860.
- Root_ATP + Root_DCDP ⇌ Root_ADP + Root_DCTP in the cytosol. Root R DCDPKIN-RXN c, encoded by Root_GN7V-45814 or Root_GN7V-63860.
- Root_ATP + Root_DGDP ⇌ Root_ADP + Root_DGTP in the cytosol. Root R DGDPKIN-RXN c, encoded by Root_GN7V-45814 or Root_GN7V-63860.
- Root_ATP + Root_TDP ⇌ Root_ADP + Root_TTP in the cytosol. Root R DTDPKIN-RXN c, encoded by Root_GN7V-45814 or Root_GN7V-63860.
- Root_ATP + Root_TMP ⇌ Root_ADP + Root_TDP in the cytosol. Root R DTMPKI-RXN c, encoded by Root_GN7V-55791.
- Root_ATP + Root_GDP ⇌ Root_ADP + Root_GTP in the cytosol. Root R GDPKIN-RXN c, encoded by Root_GN7V-52215 or Root_GN7V-56959.
- Root_ATP + Root_GLYCEROL ⇌ Root_ADP + Root_GLYCEROL-3P + Root_PROTON in the cytosol. Root R GLYCEROL-KIN-RXN c, encoded by Root_GN7V-66276 or Root_GN7V-41334 or Root_GN7V-47360 or Root_GN7V-63786.
- Root_ADP + Root_PHOSPHO-ENOL-PYRUVATE + Root_PROTON → Root_ATP + Root_PYRUVATE in the cytosol. Root R PEPDEPHOS-RXN c, encoded by Root_GN7V-61371 or Root_GN7V-45782 or Root_GN7V-57101 or Root_GN7V-60279 or Root_GN7V-62821 or Root_GN7V-56812 or Root_GN7V-44387 or Root_GN7V-55915 or Root_GN7V-61721 or Root_GN7V-49766 or Root_GN7V-59270 or Root_GN7V-43480 or Root_GN7V-49119 or Root_GN7V-61073 or Root_GN7V-53913 or Root_GN7V-48333 or Root_GN7V-42312 or Root_GN7V-60240 or Root_GN7V-54240 or Root_GN7V-53932 or Root_GN7V-44234 or Root_GN7V-47703 or Root_GN7V-59698 or Root_GN7V-47290 or Root_GN7V-62456 or Root_GN7V-41536 or Root_GN7V-53109 or Root_GN7V-52693 or Root_GN7V-46462 or Root_GN7V-66392 or Root_GN7V-66640.
- 0.25 Leave_ATP + Root_AMMONIUM + 0.25 Root_ATP → 0.25 Leave_ADP + Leave_AMMONIUM + 0.25 Leave_PROTON + 0.25 Leave_Pi + 0.25 Root_ADP + 0.25 Root_PROTON + 0.25 Root_Pi in the cytosol. TRS_AMMONIUM, no gene assigned.
- Root_ATP + Root_G3P ⇌ Root_ADP + Root_DPG in the cytosol. Root R PHOSGLYPHOS-RXN c, encoded by Root_GN7V-41144 or Root_GN7V-48188 or Root_GN7V-48876 or Root_GN7V-51855 or Root_GN7V-54103 or Root_GN7V-62886.
- Root_ADP + Root_WATER → Root_AMP + Root_PROTON + Root_Pi in the cytosol. Root R RXN-10862 c, encoded by Root_GN7V-45860 or Root_GN7V-61299 or Root_GN7V-61016 or Root_GN7V-63180 or Root_GN7V-52817 or Root_GN7V-43746 or Root_GN7V-52917.
- Root_AMP + Root_ATP → 2 Root_ADP in the cytosol. Root R ADENYL-KIN-RXN c, encoded by Root_GN7V-66511 or Root_GN7V-42186 or Root_GN7V-42576 or Root_GN7V-43034 or Root_GN7V-43101 or Root_GN7V-43222 or Root_GN7V-45076 or Root_GN7V-46322 or Root_GN7V-46627 or Root_GN7V-47378 or Root_GN7V-47649 or Root_GN7V-47889 or Root_GN7V-56104 or Root_GN7V-58443 or Root_GN7V-58456 or Root_GN7V-60018 or Root_GN7V-62314 or Root_GN7V-63430 or Root_GN7V-63706 or Root_GN7V-64152.
- Root_AMP + Root_PROTON + Root_WATER → Root_AMMONIUM + Root_IMP in the cytosol. Root R AMP-DEAMINASE-RXN c, encoded by Root_GN7V-42770 or Root_GN7V-43779 or Root_GN7V-50643 or Root_GN7V-56224 or Root_GN7V-56329 or Root_GN7V-59325 or Root_GN7V-60614.
- Root_AMMONIUM + Root_ATP + Root_L-ASPARTATE → Root_AMP + Root_ASN + Root_PPI + Root_PROTON in the cytosol. Root R ASNSYNA-RXN c, encoded by Root_GN7V-64627 or Root_GN7V-65032 or Root_GN7V-45656 or Root_GN7V-47939 or Root_GN7V-52289 or Root_GN7V-53237 or Root_GN7V-56809 or Root_GN7V-60301 or Root_GN7V-62859.
- Root_AMP + Root_Ox-Thioredoxin + 2 Root_PROTON + Root_SO3 → Root_APS + Root_Red-Thioredoxin in the cytosol. Root R RXN-12019 c, encoded by Root_GN7V-57753 or Root_GN7V-57103 or Root_GN7V-53124.
- Root_APS + Root_WATER → Root_AMP + 2 Root_PROTON + Root_SULFATE in the cytosol. Root R ADENYLYLSULFATASE-RXN c, encoded by Root_GN7V-45291 or Root_GN7V-55529 or Root_GN7V-53442 or Root_GN7V-57683 or Root_GN7V-40966 or Root_GN7V-65003 or Root_GN7V-65943 or Root_GN7V-66061 or Root_GN7V-66113 or Root_GN7V-66553 or Root_GN7V-66750.
- 0.25 Leave_ATP + 0.25 Root_ATP + 0.75 Root_PROTON → 0.25 Leave_ADP + 1.25 Leave_PROTON + 0.25 Leave_Pi + 0.25 Root_ADP + 0.25 Root_Pi in the cytosol. TRS_PROTON, no gene assigned.
- 0.25 Leave_ATP + 0.25 Root_ATP + 0.75 Root_Pi → 0.25 Leave_ADP + 0.25 Leave_PROTON + 1.25 Leave_Pi + 0.25 Root_ADP + 0.25 Root_PROTON in the cytosol. TRS_Pi, no gene assigned.
- Root_GDP-4-DEHYDRO-6-DEOXY-D-MANNOSE + Root_NADPH + Root_PROTON → Root_CPD-13118 + Root_NADP in the cytosol. Root R 1.1.1.271-RXN c, encoded by Root_GN7V-59843 or Root_GN7V-61539.
- Root_GAP + Root_NADP + Root_WATER → Root_G3P + Root_NADPH + 2 Root_PROTON in the cytosol. Root R 1.2.1.9-RXN c, encoded by Root_GN7V-40845 or Root_GN7V-59457 or Root_GN7V-59982.
- Root_G3P + Root_WATER → Root_GLYCERATE + Root_Pi in the cytosol. Root R 3-PHOSPHOGLYCERATE-PHOSPHATASE-RXN c, encoded by Root_GN7V-42958.
- Root_FRUCTOSE-6P + Root_PPI ⇌ Root_FRUCTOSE-16-DIPHOSPHATE + Root_PROTON + Root_Pi in the cytosol. Root R 2.7.1.90-RXN c, encoded by Root_GN7V-41729 or Root_GN7V-42592 or Root_GN7V-43959 or Root_GN7V-44369 or Root_GN7V-51164 or Root_GN7V-52282 or Root_GN7V-52417 or Root_GN7V-52437 or Root_GN7V-54647 or Root_GN7V-55758 or Root_GN7V-55937 or Root_GN7V-63268.
- Root_FRUCTOSE-16-DIPHOSPHATE ⇌ Root_DIHYDROXY-ACETONE-PHOSPHATE + Root_GAP in the cytosol. Root R F16ALDOLASE-RXN c, encoded by Root_GN7V-64230 or Root_GN7V-58287 or Root_GN7V-51992 or Root_GN7V-61737 or Root_GN7V-51502 or Root_GN7V-56214 or Root_GN7V-58257 or Root_GN7V-50120 or Root_GN7V-55582 or Root_GN7V-48939 or Root_GN7V-48629 or Root_GN7V-52776 or Root_GN7V-44396 or Root_GN7V-52823 or Root_GN7V-40724.
- Root_DIHYDROXY-ACETONE-PHOSPHATE + Root_NADPH + Root_PROTON → Root_GLYCEROL-3P + Root_NADP in the cytosol. Root R GLYC3PDEHYDROGBIOSYN-RXN c, no gene assigned.
- Root_GLC-6-P + Root_NADP → Root_D-6-P-GLUCONO-DELTA-LACTONE + Root_NADPH + Root_PROTON in the cytosol. Root R GLU6PDEHYDROG-RXN c, encoded by Root_GN7V-45131 or Root_GN7V-46335 or Root_GN7V-47220 or Root_GN7V-49684 or Root_GN7V-53637 or Root_GN7V-55001 or Root_GN7V-57152 or Root_GN7V-60757 or Root_GN7V-61008 or Root_GN7V-63790.
- Root_D-6-P-GLUCONO-DELTA-LACTONE + Root_WATER → Root_CPD-2961 + Root_PROTON in the cytosol. Root R 6PGLUCONOLACT-RXN c, encoded by Root_GN7V-43815 or Root_GN7V-46258 or Root_GN7V-53560 or Root_GN7V-59532 or Root_GN7V-60776 or Root_GN7V-63712.
- Root_CPD-2961 + Root_NADP → Root_CARBON-DIOXIDE + Root_NADPH + Root_RIBULOSE-5P in the cytosol. Root R RXN-9952 c, encoded by Root_GN7V-49806 or Root_GN7V-62523 or Root_GN7V-52307 or Root_GN7V-43181 or Root_GN7V-41617.
- Root_NADP + Root_THREO-DS-ISO-CITRATE ⇌ Root_2-KETOGLUTARATE + Root_CARBON-DIOXIDE + Root_NADPH in the cytosol. Root R ISOCITDEH-RXN c, encoded by Root_GN7V-41191 or Root_GN7V-41964 or Root_GN7V-49349 or Root_GN7V-50896 or Root_GN7V-54368 or Root_GN7V-59138.
- Root_2-KETOGLUTARATE + Root_LYS + Root_NADPH + Root_PROTON → Root_NADP + Root_SACCHAROPINE + Root_WATER in the cytosol. Root R 1.5.1.8-RXN c, encoded by Root_GN7V-48641 or Root_GN7V-59155.
- Root_GLT + Root_NADP + Root_WATER ⇌ Root_2-KETOGLUTARATE + Root_AMMONIUM + Root_NADPH + Root_PROTON in the cytosol. Root R GLUTAMATE-DEHYDROGENASE-NADP+-RXN c, encoded by Root_GN7V-43745 or Root_GN7V-45912 or Root_GN7V-50276 or Root_GN7V-53809 or Root_GN7V-63547 or Root_GN7V-63988.
- Root_2-KETOGLUTARATE + Root_CPD-468 → Root_2K-ADIPATE + Root_GLT in the cytosol. Root R 2-AMINOADIPATE-AMINOTRANSFERASE-RXN c, no gene assigned.
- 0.25 Leave_ATP + 0.25 Root_ATP + Root_GLT → 0.25 Leave_ADP + Leave_GLT + 0.25 Leave_PROTON + 0.25 Leave_Pi + 0.25 Root_ADP + 0.25 Root_PROTON + 0.25 Root_Pi in the cytosol. TRS_GLT, no gene assigned.
- 0.25 Leave_ATP + Leave_GLT + 0.25 Root_ATP → 0.25 Leave_ADP + 0.25 Leave_PROTON + 0.25 Leave_Pi + 0.25 Root_ADP + Root_GLT + 0.25 Root_PROTON + 0.25 Root_Pi in the cytosol. TSR_GLT, no gene assigned.
- Root_2-KETOGLUTARATE + Root_L-ALPHA-ALANINE ⇌ Root_GLT + Root_PYRUVATE in the cytosol. Root R ALANINE-AMINOTRANSFERASE-RXN c, encoded by Root_GN7V-46060 or Root_GN7V-51425 or Root_GN7V-59124 or Root_GN7V-53081 or Root_GN7V-64082 or Root_GN7V-42853.
- Root_2-KETOGLUTARATE + Root_L-ASPARTATE ⇌ Root_GLT + Root_OXALACETIC_ACID in the cytosol. Root R ASPAMINOTRANS-RXN c, encoded by Root_GN7V-55492 or Root_GN7V-63780 or Root_GN7V-48344 or Root_GN7V-50509 or Root_GN7V-62172 or Root_GN7V-48800 or Root_GN7V-43846 or Root_GN7V-49869 or Root_GN7V-49377 or Root_GN7V-47897 or Root_GN7V-47759 or Root_GN7V-47635 or Root_GN7V-61625 or Root_GN7V-50050 or Root_GN7V-42854 or Root_GN7V-64674.
- Root_2-KETOGLUTARATE + Root_VAL ⇌ Root_2-KETO-ISOVALERATE + Root_GLT in the cytosol. Root R BRANCHED-CHAINAMINOTRANSFERVAL-RXN c, encoded by Root_GN7V-55135 or Root_GN7V-61045.
- Root_2-KETO-ISOVALERATE + Root_METHYLENE-THF + Root_WATER → Root_2-DEHYDROPANTOATE + Root_THF in the cytosol. Root R 3-CH3-2-OXOBUTANOATE-OH-CH3-XFER-RXN c, encoded by Root_GN7V-53644 or Root_GN7V-55909 or Root_GN7V-56312.
- Root_2-DEHYDROPANTOATE + Root_NADPH + Root_PROTON → Root_L-PANTOATE + Root_NADP in the cytosol. Root R 2-DEHYDROPANTOATE-REDUCT-RXN c, no gene assigned.
- Root_ATP + Root_B-ALANINE + Root_L-PANTOATE → Root_AMP + Root_PANTOTHENATE + Root_PPI + Root_PROTON in the cytosol. Root R PANTOATE-BETA-ALANINE-LIG-RXN c, encoded by Root_GN7V-42423 or Root_GN7V-49893.
- Root_ATP + Root_PANTOTHENATE → Root_4-P-PANTOTHENATE + Root_ADP + Root_PROTON in the cytosol. Root R PANTOTHENATE-KIN-RXN c, encoded by Root_GN7V-45423 or Root_GN7V-46648 or Root_GN7V-48213 or Root_GN7V-48430 or Root_GN7V-48786 or Root_GN7V-50285 or Root_GN7V-50961 or Root_GN7V-58808 or Root_GN7V-59196.
- Root_4-P-PANTOTHENATE + Root_CTP + Root_CYS → Root_CMP + Root_PPI + Root_PROTON + Root_R-4-PHOSPHOPANTOTHENOYL-L-CYSTEINE in the cytosol. Root R P-PANTOCYSLIG-RXN c, encoded by Root_GN7V-48857 or Root_GN7V-62868.
- Root_CMP + Root_WATER → Root_CYTIDINE + Root_Pi in the cytosol. Root R RXN-14026 c, encoded by Root_GN7V-52353.
- Root_CYTIDINE + Root_PROTON + Root_WATER → Root_AMMONIUM + Root_URIDINE in the cytosol. Root R CYTIDEAM2-RXN c, encoded by Root_GN7V-43648 or Root_GN7V-53945 or Root_GN7V-59444 or Root_GN7V-61024.
- Root_AMMONIUM + Root_ATP + Root_GLT → Root_ADP + Root_GLN + Root_PROTON + Root_Pi in the cytosol. Root R GLUTAMINESYN-RXN c, encoded by Root_GN7V-47920 or Root_GN7V-50185 or Root_GN7V-50283 or Root_GN7V-53236 or Root_GN7V-55666 or Root_GN7V-56667 or Root_GN7V-56833 or Root_GN7V-56947 or Root_GN7V-57534 or Root_GN7V-60144 or Root_GN7V-61211 or Root_GN7V-61885 or Root_GN7V-63540 or Root_GN7V-63589.
- 0.25 Leave_ATP + 0.25 Root_ATP + Root_GLN → 0.25 Leave_ADP + Leave_GLN + 0.25 Leave_PROTON + 0.25 Leave_Pi + 0.25 Root_ADP + 0.25 Root_PROTON + 0.25 Root_Pi in the cytosol. TRS_GLN, no gene assigned.
- Leave_ATP + Leave_GLN-tRNAs + Leave_GLN → Leave_AMP + Leave_Charged-GLN-tRNAs + Leave_PPI in the cytosol. Leave R GLUTAMINE--TRNA-LIGASE-RXN c, encoded by Leave_GN7V-42398 or Leave_GN7V-49021 or Leave_GN7V-50353 or Leave_GN7V-58108.
- 0.25 Leave_ATP + Leave_GLN + 0.25 Root_ATP → 0.25 Leave_ADP + 0.25 Leave_PROTON + 0.25 Leave_Pi + 0.25 Root_ADP + Root_GLN + 0.25 Root_PROTON + 0.25 Root_Pi in the cytosol. TSR_GLN, no gene assigned.
- Root_ATP + Root_GLN + Root_L-ASPARTATE + Root_WATER → Root_AMP + Root_ASN + Root_GLT + Root_PPI + Root_PROTON in the cytosol. Root R ASNSYNB-RXN c, encoded by Root_GN7V-64627 or Root_GN7V-65032 or Root_GN7V-45656 or Root_GN7V-47939 or Root_GN7V-52289 or Root_GN7V-53237 or Root_GN7V-56809 or Root_GN7V-60301 or Root_GN7V-62859.
- Root_ASN + Root_WATER → Root_AMMONIUM + Root_L-ASPARTATE in the cytosol. Root R ASPARAGHYD-RXN c, encoded by Root_GN7V-45075 or Root_GN7V-50587 or Root_GN7V-49592 or Root_GN7V-55296 or Root_GN7V-42716 or Root_GN7V-53100 or Root_GN7V-62762.
- Root_AMMONIUM + Root_ATP + Root_XANTHOSINE-5-PHOSPHATE → Root_AMP + Root_GMP + Root_PPI + 2 Root_PROTON in the cytosol. Root R GMP-SYN-NH3-RXN c, no gene assigned.
- Root_ATP + Root_GMP → Root_ADP + Root_GDP in the cytosol. Root R GUANYL-KIN-RXN c, encoded by Root_GN7V-66692 or Root_GN7V-40631 or Root_GN7V-50096 or Root_GN7V-50294 or Root_GN7V-50818 or Root_GN7V-56129 or Root_GN7V-56831.
- Root_GDP + Root_Red-Thioredoxin → Root_DGDP + Root_Ox-Thioredoxin + Root_WATER in the cytosol. Root R GDPREDUCT-RXN c, no gene assigned.
- Root_Ox-Thioredoxin + 2 Root_PROTON + 2 Root_Reduced-ferredoxins → 2 Root_Oxidized-ferredoxins + Root_Red-Thioredoxin in the cytosol. Root R RXN-9944 c, encoded by Root_GN7V-66867 or Root_GN7V-67232 or Root_GN7V-52955 or Root_GN7V-60871.
- Root_GLT + 2 Root_Oxidized-ferredoxins + Root_WATER → Root_2-KETOGLUTARATE + Root_AMMONIUM + 2 Root_PROTON + 2 Root_Reduced-ferredoxins in the cytosol. Root R RXN-12878 c, encoded by Root_GN7V-61857 or Root_GN7V-43205.
- Root_AMMONIUM + Root_ATP + Root_UTP → Root_ADP + Root_CTP + 2 Root_PROTON + Root_Pi in the cytosol. Root R RXN-14325 c, no gene assigned.
- Root_3-HYDROXY-3-METHYL-GLUTARYL-COA + 2 Root_NADPH + 2 Root_PROTON → Root_CO-A + Root_MEVALONATE + 2 Root_NADP in the cytosol. Root R 1.1.1.34-RXN c, encoded by Root_GN7V-40990 or Root_GN7V-42086 or Root_GN7V-42849 or Root_GN7V-46487 or Root_GN7V-48396 or Root_GN7V-55421 or Root_GN7V-56510 or Root_GN7V-57328.
- Root_ATP + Root_CO-A + Root_COUMARATE → Root_AMP + Root_P-COUMAROYL-COA + Root_PPI in the cytosol. Root R 4-COUMARATE--COA-LIGASE-RXN c, encoded by Root_GN7V-64294 or Root_GN7V-64041 or Root_GN7V-55874 or Root_GN7V-56289 or Root_GN7V-44532 or Root_GN7V-62463 or Root_GN7V-42736 or Root_GN7V-47330 or Root_GN7V-44586 or Root_GN7V-54983 or Root_GN7V-47573 or Root_GN7V-46125 or Root_GN7V-52216 or Root_GN7V-50622 or Root_GN7V-55463 or Root_GN7V-50616 or Root_GN7V-50615 or Root_GN7V-62128 or Root_GN7V-42917 or Root_GN7V-42246 or Root_GN7V-41835 or Root_GN7V-53578 or Root_GN7V-53269 or Root_GN7V-59036 or Root_GN7V-54556 or Root_GN7V-64859.
- Root_P-COUMAROYL-COA + Root_SHIKIMATE → Root_CO-A + Root_CPD-412 in the cytosol. Root R 2.3.1.133-RXN c, encoded by Root_GN7V-58092 or Root_GN7V-57698 or Root_GN7V-55372 or Root_GN7V-50370 or Root_GN7V-43990 or Root_GN7V-64351 or Root_GN7V-61876 or Root_GN7V-49808 or Root_GN7V-56075 or Root_GN7V-55278 or Root_GN7V-60590 or Root_GN7V-42848 or Root_GN7V-44519 or Root_GN7V-53575 or Root_GN7V-41728 or Root_GN7V-41140 or Root_GN7V-52180 or Root_GN7V-63044 or Root_GN7V-44942 or Root_GN7V-56656 or Root_GN7V-52217 or Root_GN7V-44461 or Root_GN7V-56294 or Root_GN7V-43907 or Root_GN7V-55858 or Root_GN7V-49708 or Root_GN7V-43366 or Root_GN7V-42892 or Root_GN7V-54892 or Root_GN7V-63725 or Root_GN7V-41725 or Root_GN7V-47742 or Root_GN7V-59236 or Root_GN7V-61678 or Root_GN7V-40812 or Root_GN7V-40809 or Root_GN7V-52789 or Root_GN7V-52687 or Root_GN7V-52645 or Root_GN7V-64695 or Root_GN7V-65136 or Root_GN7V-65910.
- Root_ATP + Root_CO-A + Root_FERULIC-ACID → Root_AMP + Root_FERULOYL-COA + Root_PPI in the cytosol. Root R 6.2.1.34-RXN c, encoded by Root_GN7V-64294 or Root_GN7V-64041 or Root_GN7V-55874 or Root_GN7V-56289 or Root_GN7V-44532 or Root_GN7V-62463 or Root_GN7V-42736 or Root_GN7V-47330.
- Root_FERULOYL-COA + Root_NADPH + Root_PROTON → Root_CO-A + Root_CONIFERYL-ALDEHYDE + Root_NADP in the cytosol. Root R RXN-1106 c, encoded by Root_GN7V-64188.
- 2 Root_ACETYL-COA ⇌ Root_ACETOACETYL-COA + Root_CO-A in the cytosol. Root R ACETYL-COA-ACETYLTRANSFER-RXN c, encoded by Root_GN7V-51440 or Root_GN7V-48250 or Root_GN7V-47291 or Root_GN7V-40728.
- Root_ACETOACETYL-COA + Root_ACETYL-COA + Root_WATER → Root_3-HYDROXY-3-METHYL-GLUTARYL-COA + Root_CO-A + Root_PROTON in the cytosol. Root R HYDROXYMETHYLGLUTARYL-COA-SYNTHASE-RXN c, encoded by Root_GN7V-65369 or Root_GN7V-40939 or Root_GN7V-46547 or Root_GN7V-52676 or Root_GN7V-54948 or Root_GN7V-55225 or Root_GN7V-55817.
- Root_ATP + Root_CIT + Root_CO-A → Root_ACETYL-COA + Root_ADP + Root_OXALACETIC_ACID + Root_Pi in the cytosol. Root R ATP-CITRATE-PRO-S--LYASE-RXN c, encoded by Root_GN7V-40936 or Root_GN7V-45274 or Root_GN7V-48631 or Root_GN7V-53058 or Root_GN7V-53768 or Root_GN7V-57385 or Root_GN7V-58292 or Root_GN7V-59896 or Root_GN7V-60578 or Root_GN7V-62431 or Root_GN7V-63846.
- Root_ACETYL-COA + Root_SER → Root_ACETYLSERINE + Root_CO-A in the cytosol. Root R SERINE-O-ACETTRAN-RXN c, encoded by Root_GN7V-44308 or Root_GN7V-44907 or Root_GN7V-51161 or Root_GN7V-52357 or Root_GN7V-53129 or Root_GN7V-54891 or Root_GN7V-55149 or Root_GN7V-57443 or Root_GN7V-62125 or Root_GN7V-63283 or Root_GN7V-63617 or Root_GN7V-63880.
- Root_ACETYLSERINE + Root_HS → Root_ACET + Root_CYS + Root_PROTON in the cytosol. Root R ACSERLY-RXN c, encoded by Root_GN7V-50667 or Root_GN7V-42479 or Root_GN7V-51730 or Root_GN7V-63511 or Root_GN7V-57535 or Root_GN7V-44668 or Root_GN7V-56155 or Root_GN7V-49692 or Root_GN7V-42488 or Root_GN7V-63010 or Root_GN7V-52588 or Root_GN7V-63498 or Root_GN7V-47216 or Root_GN7V-42587 or Root_GN7V-47574 or Root_GN7V-54571 or Root_GN7V-56201 or Root_GN7V-48837 or Root_GN7V-58988.
- Root_ATP + Root_CYS-tRNAs + Root_CYS + Root_PROTON → Root_AMP + Root_Charged-CYS-tRNAs + Root_PPI in the cytosol. Root R CYSTEINE--TRNA-LIGASE-RXN c, encoded by Root_GN7V-43326 or Root_GN7V-44131 or Root_GN7V-44973 or Root_GN7V-52360 or Root_GN7V-55541.
- 51.9526 Root_4-AMINO-BUTYRATE + 38.0022 Root_5-OXOPROLINE + 102.342 Root_ALPHA-D-GALACTOSE + 1.89973 Root_ATP + 681.77 Root_BETA-D-FRUCTOSE + 1492.16 Root_CELLULOSE + 25.756 Root_CIT + 354.311 Root_CONIFERYL-ALCOHOL + 33.4682 Root_COUMARYL-ALCOHOL + 41.7734 Root_CYS + 48.6961 Root_Charged-ALA-tRNAs + 0.243643 Root_Charged-ASN-tRNAs + 36.5117 Root_Charged-ASP-tRNAs + 1.88307 Root_Charged-CYS-tRNAs + 25.4945 Root_Charged-GLN-tRNAs + 28.3815 Root_Charged-GLT-tRNAs + 47.9047 Root_Charged-GLY-tRNAs + 26.9478 Root_Charged-ILE-tRNAs + 36.2519 Root_Charged-LEU-tRNAs + 120.018 Root_Charged-LYS-tRNAs + 10.92 Root_Charged-MET-tRNAs + 23.9382 Root_Charged-PHE-tRNAs + 36.7461 Root_Charged-PRO-tRNAs + 35.0128 Root_Charged-SER-tRNAs + 29.8354 Root_Charged-THR-tRNAs + 0.188491 Root_Charged-TRP-tRNAs + 16.0322 Root_Charged-TYR-tRNAs + 37.0417 Root_Charged-VAL-tRNAs + 10.2585 Root_DATP + 6.28749 Root_DCTP + 6.28749 Root_DGTP + 75.8243 Root_FUM + 224.364 Root_GDP-L-GALACTOSE + 60.3337 Root_GDP-MANNOSE + 36.5521 Root_GLC + 82.6808 Root_GLT + 6.15095 Root_GLY + 1.89973 Root_GTP + 8.06783 Root_ILE + 142.759 Root_L-ALPHA-ALANINE + 45.6342 Root_L-ASPARTATE + 20.3365 Root_LEU + 18.2 Root_LINOLEIC_ACID + 6.71812 Root_LYS + 120.057 Root_MAL + 3.45466 Root_MET + 29.7473 Root_MYO-INOSITOL + 29.7473 Root_OLEATE-CPD + 24.8148 Root_PALMITATE + 3.976 Root_PHE + 9.98991 Root_PRO + 73.1291 Root_PUTRESCINE + 152.149 Root_RIBOSE-5P + 50.4591 Root_SER + 45.9482 Root_SINAPYL-ALCOHOL + 30.3845 Root_STEARIC_ACID + 4.43973 Root_SUCROSE + 5.95322 Root_SUC + 40.5179 Root_THR + 10.2585 Root_TTP + 21.3099 Root_TYR + 1066.36 Root_UDP-D-XYLOSE + 23.6161 Root_UDP-GLUCOSE + 250.408 Root_UDP-L-RHAMNOSE + 1.89973 Root_UTP + 12.4967 Root_VAL + 2227.82 Root_WATER → 48.6961 Root_ALA-tRNAs + 0.243643 Root_ASN-tRNAs + 36.5117 Root_ASP-tRNAs + Root_BiomassRoot + 0.899732 Root_CTP + 1.88307 Root_CYS-tRNAs + 284.697 Root_GDP + 25.4945 Root_GLN-tRNAs + 28.3815 Root_GLT-tRNAs + 47.9047 Root_GLY-tRNAs + 26.9478 Root_ILE-tRNAs + 36.2519 Root_LEU-tRNAs + 120.018 Root_LYS-tRNAs + 10.92 Root_MET-tRNAs + 23.9382 Root_PHE-tRNAs + 40.691 Root_PPI + 36.7461 Root_PRO-tRNAs + 1009.88 Root_PROTON + 35.0128 Root_SER-tRNAs + 29.8354 Root_THR-tRNAs + 0.188491 Root_TRP-tRNAs + 16.0322 Root_TYR-tRNAs + 1340.38 Root_UDP + 37.0417 Root_VAL-tRNAs in the cytosol. Root R BiomassRoot, no gene assigned.
- Root_ALA-tRNAs + Root_ATP + Root_L-ALPHA-ALANINE + Root_PROTON → Root_AMP + Root_Charged-ALA-tRNAs + Root_PPI in the cytosol. Root R ALANINE--TRNA-LIGASE-RXN c, encoded by Root_GN7V-65542 or Root_GN7V-67035 or Root_GN7V-47511 or Root_GN7V-52801 or Root_GN7V-56866 or Root_GN7V-64169.
- Root_GLC-1-P + Root_PROTON + Root_UTP ⇌ Root_CPD-12575 + Root_PPI in the cytosol. Root R GLUC1PURIDYLTRANS-RXN c, encoded by Root_GN7V-64723 or Root_GN7V-65436 or Root_GN7V-65589 or Root_GN7V-65596 or Root_GN7V-66439 or Root_GN7V-40817 or Root_GN7V-45228 or Root_GN7V-45456 or Root_GN7V-47282 or Root_GN7V-49374 or Root_GN7V-50179 or Root_GN7V-58655 or Root_GN7V-58921 or Root_GN7V-61156.
- Root_CONIFERYL-ALCOHOL + Root_CPD-12575 → Root_CPD-1777 + Root_PROTON + Root_UDP in the cytosol. Root R 2.4.1.111-RXN c, encoded by Root_GN7V-42717 or Root_GN7V-55129 or Root_GN7V-46804 or Root_GN7V-42579 or Root_GN7V-53610 or Root_GN7V-41356 or Root_GN7V-58566.
- Root_CPD-1777 + Root_WATER → Root_CONIFERYL-ALCOHOL + Root_GLC in the cytosol. Root R CONIFERIN-BETA-GLUCOSIDASE-RXN c, encoded by Root_GN7V-62371 or Root_GN7V-60051 or Root_GN7V-52659.
- Root_ALPHA-GLUCOSE ⇌ Root_GLC in the cytosol. Root R ALDOSE-1-EPIMERASE-RXN c, encoded by Root_GN7V-45980 or Root_GN7V-45849 or Root_GN7V-51746 or Root_GN7V-45616 or Root_GN7V-61396 or Root_GN7V-50779 or Root_GN7V-56849 or Root_GN7V-44663 or Root_GN7V-47563 or Root_GN7V-51415 or Root_GN7V-42235.
- Root_GLC ⇌ Root_FRU in the cytosol. Root R GLUCISOM-RXN c, no gene assigned.
- Root_FRU + Root_UDP-GLUCOSE ⇌ Root_PROTON + Root_SUCROSE + Root_UDP in the cytosol. Root R SUCROSE-SYNTHASE-RXN c, encoded by Root_GN7V-40536 or Root_GN7V-45788 or Root_GN7V-52256 or Root_GN7V-53194 or Root_GN7V-56389 or Root_GN7V-58245 or Root_GN7V-60190 or Root_GN7V-60612 or Root_GN7V-60904.
- Root_4-COUMAROYLQUINATE + Root_NADPH + Root_OXYGEN-MOLECULE + Root_PROTON → Root_CAFFEOYLQUINATE + Root_NADP + Root_WATER in the cytosol. Root R 1.14.13.36-RXN c, encoded by Root_GN7V-41511.
- Root_CAFFEOYLQUINATE + Root_CO-A → Root_CAFFEOYL-COA + Root_QUINATE in the cytosol. Root R RXN-2622 c, encoded by Root_GN7V-64351 or Root_GN7V-53575 or Root_GN7V-64695 or Root_GN7V-65366 or Root_GN7V-65445 or Root_GN7V-65910.
- Root_CAFFEOYL-COA + Root_S-ADENOSYLMETHIONINE → Root_ADENOSYL-HOMO-CYS + Root_FERULOYL-COA + Root_PROTON in the cytosol. Root R CAFFEOYL-COA-O-METHYLTRANSFERASE-RXN c, encoded by Root_GN7V-62489 or Root_GN7V-66006 or Root_GN7V-43417 or Root_GN7V-44088 or Root_GN7V-49716 or Root_GN7V-55094 or Root_GN7V-55471 or Root_GN7V-56146 or Root_GN7V-56670 or Root_GN7V-58831 or Root_GN7V-60969 or Root_GN7V-61761 or Root_GN7V-62361 or Root_GN7V-63765.
- Root_ADENOSYL-HOMO-CYS + Root_WATER → Root_ADENOSINE + Root_HOMO-CYS in the cytosol. Root R ADENOSYLHOMOCYSTEINASE-RXN c, encoded by Root_GN7V-42379 or Root_GN7V-46403 or Root_GN7V-58820 or Root_GN7V-62324.
- Root_ADENOSINE + Root_ATP → Root_ADP + Root_AMP + Root_PROTON in the cytosol. Root R ADENOSINE-KINASE-RXN c, encoded by Root_GN7V-66442 or Root_GN7V-49849 or Root_GN7V-51287 or Root_GN7V-51617 or Root_GN7V-52350 or Root_GN7V-53943.
- Root_METHYLENE-THF + Root_NADH + Root_PROTON → Root_5-METHYL-THF + Root_NAD in the cytosol. Root R 1.5.1.20-RXN c, encoded by Root_GN7V-52161 or Root_GN7V-63761.
- Root_MANNITOL + Root_NAD → Root_CPD-15373 + Root_NADH + Root_PROTON in the cytosol. Root R 1.1.1.255-RXN c, no gene assigned.
- Root_CPD-15373 ⇌ Root_D-mannopyranose in the cytosol. Root R RXN-14500 c, no gene assigned.
- Root_ATP + Root_D-mannopyranose → Root_ADP + Root_MANNOSE-6P + Root_PROTON in the cytosol. Root R MANNKIN-RXN c, encoded by Root_GN7V-43253 or Root_GN7V-57088 or Root_GN7V-49822 or Root_GN7V-41644.
- Root_MANNOSE-6P + Root_NADPH + Root_PROTON → Root_MANNITOL-1P + Root_NADP in the cytosol. Root R MANNOSE-6-PHOSPHATE-6-REDUCTASE-RXN c, encoded by Root_GN7V-40862.
- Root_MANNITOL-1P + Root_WATER → Root_MANNITOL + Root_Pi in the cytosol. Root R MANNITOL-1-PHOSPHATASE-RXN c, no gene assigned.
- Root_GAP + Root_NAD + Root_Pi ⇌ Root_DPG + Root_NADH + Root_PROTON in the cytosol. Root R GAPOXNPHOSPHN-RXN c, encoded by Root_GN7V-46171 or Root_GN7V-44444 or Root_GN7V-54075 or Root_GN7V-57445 or Root_GN7V-53553 or Root_GN7V-66521 or Root_GN7V-45370 or Root_GN7V-47655 or Root_GN7V-49632 or Root_GN7V-51082 or Root_GN7V-51273 or Root_GN7V-56340 or Root_GN7V-58526 or Root_GN7V-58711 or Root_GN7V-59014 or Root_GN7V-60975.
- Root_L-DELTA1-PYRROLINE_5-CARBOXYLATE + Root_NADH + 2 Root_PROTON → Root_NAD + Root_PRO in the cytosol. Root R PYRROLINECARBREDUCT-RXN-NAD c, encoded by Root_GN7V-47126 or Root_GN7V-56268.
- Root_NAD + Root_SACCHAROPINE + Root_WATER → Root_ALLYSINE + Root_GLT + Root_NADH + Root_PROTON in the cytosol. Root R 1.5.1.9-RXN c, encoded by Root_GN7V-48641 or Root_GN7V-59155.
- Root_ALLYSINE + Root_NAD + Root_WATER → Root_CPD-468 + Root_NADH + 2 Root_PROTON in the cytosol. Root R ALLYSINE-DEHYDROG-RXN c, no gene assigned.
- Root_NADH + Root_OXYGEN-MOLECULE + Root_PROTON → Root_HYDROGEN-PEROXIDE + Root_NAD in the cytosol. Root R RXN-10745-NAD c, encoded by Root_GN7V-65412 or Root_GN7V-40491 or Root_GN7V-41966 or Root_GN7V-45885 or Root_GN7V-48192 or Root_GN7V-49317 or Root_GN7V-50188 or Root_GN7V-50569 or Root_GN7V-50851 or Root_GN7V-51779 or Root_GN7V-52398 or Root_GN7V-54261 or Root_GN7V-56857 or Root_GN7V-57414 or Root_GN7V-60306 or Root_GN7V-60887 or Root_GN7V-62266 or Root_GN7V-62557.
- Root_ASCORBATE + Root_HYDROGEN-PEROXIDE + Root_PROTON → Root_L-DEHYDRO-ASCORBATE + 2 Root_WATER in the cytosol. Root R RXN-12440 c, encoded by Root_GN7V-51371 or Root_GN7V-66646 or Root_GN7V-67004 or Root_GN7V-66229 or Root_GN7V-64993 or Root_GN7V-57833 or Root_GN7V-51428 or Root_GN7V-51969 or Root_GN7V-41889 or Root_GN7V-53242 or Root_GN7V-46867 or Root_GN7V-66899 or Root_GN7V-61834 or Root_GN7V-41364 or Root_GN7V-44035 or Root_GN7V-59729 or Root_GN7V-63811 or Root_GN7V-56637.
- 2 Root_GLUTATHIONE + Root_L-DEHYDRO-ASCORBATE → Root_ASCORBATE + Root_OXIDIZED-GLUTATHIONE + Root_PROTON in the cytosol. Root R 1.8.5.1-RXN c, encoded by Root_GN7V-48942 or Root_GN7V-52337 or Root_GN7V-63623 or Root_GN7V-64803 or Root_GN7V-65178 or Root_GN7V-65483 or Root_GN7V-65850 or Root_GN7V-65899 or Root_GN7V-66048 or Root_GN7V-66098 or Root_GN7V-66117 or Root_GN7V-66372 or Root_GN7V-66404 or Root_GN7V-66953 or Root_GN7V-67173 or Root_GN7V-63573.
- Root_ASCORBATE + Root_IRON(III) → Root_CPD-318 + Root_IRON(II) in the cytosol. Root R RXN-15598 c, encoded by Root_GN7V-64707 or Root_GN7V-64928 or Root_GN7V-65229 or Root_GN7V-65497 or Root_GN7V-65854 or Root_GN7V-65857 or Root_GN7V-66020 or Root_GN7V-66801 or Root_GN7V-67016 or Root_GN7V-67167 or Root_GN7V-67188.
- 2 Root_CPD-318 + Root_NADPH → 2 Root_ASCORBATE + Root_NADP + Root_PROTON in the cytosol. Root R RXN-3522 c, encoded by Root_GN7V-44811 or Root_GN7V-50498.
- 2 Root_ASCORBATE + Root_HYDROGEN-PEROXIDE + 2 Root_PROTON → 2 Root_CPD-318 + 2 Root_WATER in the cytosol. Root R RXN-3521 c, encoded by Root_GN7V-64993 or Root_GN7V-66229 or Root_GN7V-66646 or Root_GN7V-66899 or Root_GN7V-67004 or Root_GN7V-41364 or Root_GN7V-41889 or Root_GN7V-44035 or Root_GN7V-46867 or Root_GN7V-51371 or Root_GN7V-51428 or Root_GN7V-51969 or Root_GN7V-53242 or Root_GN7V-56637 or Root_GN7V-57833 or Root_GN7V-59729 or Root_GN7V-61834 or Root_GN7V-63811.
- Root_WATER → Leave_WATER in the cytosol. TRS_WATER, no gene assigned.
- Leave_OXYGEN-MOLECULE + Leave_SPERMIDINE + Leave_WATER → Leave_CPD-6082 + Leave_HYDROGEN-PEROXIDE + Leave_PUTRESCINE in the cytosol. Leave R RXN-12089 c, encoded by Leave_GN7V-57491 or Leave_GN7V-57836 or Leave_GN7V-59157 or Leave_GN7V-56338 or Leave_GN7V-44932 or Leave_GN7V-43756 or Leave_GN7V-49764 or Leave_GN7V-60976 or Leave_GN7V-60836 or Leave_GN7V-47911 or Leave_GN7V-53484 or Leave_GN7V-41254 or Leave_GN7V-53025 or Leave_GN7V-40510 or Leave_GN7V-58466 or Leave_GN7V-46016 or Leave_GN7V-62231 or Leave_GN7V-59659 or Leave_GN7V-48571 or Leave_GN7V-60367 or Leave_GN7V-59372 or Leave_GN7V-64417.
- Leave_CPD-6082 + Leave_NAD + Leave_WATER → Leave_B-ALANINE + Leave_NADH + 2 Leave_PROTON in the cytosol. Leave R RXN-12332 c, encoded by Leave_GN7V-50376 or Leave_GN7V-48797.
- Leave_2-KETO-GLUTARAMATE + Leave_WATER → Leave_2-KETOGLUTARATE + Leave_AMMONIUM in the cytosol. Leave R RXN-13072 c, no gene assigned.
- Leave_DUDP + Leave_WATER → Leave_DUMP + Leave_PROTON + Leave_Pi in the cytosol. Leave R RXN-14220 c, no gene assigned.
- Leave_ATP + Leave_WATER → Leave_ADP + Leave_PROTON + Leave_Pi in the cytosol. Leave R RXN-14455 c, encoded by Leave_GN7V-64328 or Leave_GN7V-63763 or Leave_GN7V-59912 or Leave_GN7V-41546 or Leave_GN7V-57903 or Leave_GN7V-59410 or Leave_GN7V-43329 or Leave_GN7V-44929 or Leave_GN7V-43906 or Leave_GN7V-57721 or Leave_GN7V-48088.
- Leave_SUCROSE + Leave_WATER → Leave_ALPHA-GLUCOSE + Leave_BETA-D-FRUCTOSE in the cytosol. Leave R RXN-1461 c, encoded by Leave_GN7V-64654 or Leave_GN7V-64800 or Leave_GN7V-65382 or Leave_GN7V-65484 or Leave_GN7V-65620 or Leave_GN7V-65687 or Leave_GN7V-66198 or Leave_GN7V-66205 or Leave_GN7V-66635 or Leave_GN7V-66689.
- Leave_ALPHA-GLUCOSE + Leave_ATP → Leave_ADP + Leave_ALPHA-GLC-6-P + Leave_PROTON in the cytosol. Leave R RXN-1685 c, no gene assigned.
- Leave_ALPHA-GLC-6-P ⇌ Leave_GLC-6-P in the cytosol. Leave R GLUCOSE-6-PHOSPHATE-1-EPIMERASE-RXN c, encoded by Leave_GN7V-64688 or Leave_GN7V-64791 or Leave_GN7V-65614 or Leave_GN7V-42137 or Leave_GN7V-42636 or Leave_GN7V-43451 or Leave_GN7V-43818 or Leave_GN7V-48477 or Leave_GN7V-51142 or Leave_GN7V-53247 or Leave_GN7V-54964 or Leave_GN7V-55315 or Leave_GN7V-56609 or Leave_GN7V-57634 or Leave_GN7V-62995.
- Leave_GLC-6-P ⇌ Leave_FRUCTOSE-6P in the cytosol. Leave R PGLUCISOM-RXN c, encoded by Leave_GN7V-56508 or Leave_GN7V-49500 or Leave_GN7V-43227 or Leave_GN7V-59974 or Leave_GN7V-47550.
- Leave_MANNOSE-6P ⇌ Leave_FRUCTOSE-6P in the cytosol. Leave R MANNPISOM-RXN c, encoded by Leave_GN7V-44271 or Leave_GN7V-50314 or Leave_GN7V-50721 or Leave_GN7V-62188.
- Leave_CPD-12575 + Leave_FRUCTOSE-6P → Leave_PROTON + Leave_SUCROSE-6P + Leave_UDP in the cytosol. Leave R SUCROSE-PHOSPHATE-SYNTHASE-RXN c, encoded by Leave_GN7V-41025 or Leave_GN7V-49679 or Leave_GN7V-51859 or Leave_GN7V-55512 or Leave_GN7V-56420 or Leave_GN7V-58914 or Leave_GN7V-60332.
- Leave_SUCROSE-6P + Leave_WATER → Leave_Pi + Leave_SUCROSE in the cytosol. Leave R SUCROSE-PHOSPHATASE-RXN c, encoded by Leave_GN7V-42351 or Leave_GN7V-49921 or Leave_GN7V-57854.
- 0.25 Leave_ATP + Leave_SUCROSE + 0.25 Root_ATP → 0.25 Leave_ADP + 0.25 Leave_PROTON + 0.25 Leave_Pi + 0.25 Root_ADP + 0.25 Root_PROTON + 0.25 Root_Pi + Root_SUCROSE in the cytosol. TSR_SUCROSE, no gene assigned.
- Root_ATP + Root_NICOTINAMIDE_NUCLEOTIDE + Root_PROTON → Root_NAD + Root_PPI in the cytosol. Root R 2.7.7.1-RXN c, encoded by Root_GN7V-67005 or Root_GN7V-41394 or Root_GN7V-46041 or Root_GN7V-51385 or Root_GN7V-56116.
- Root_4-AMINO-BUTYRALDEHYDE + Root_NAD + Root_WATER → Root_4-AMINO-BUTYRATE + Root_NADH + 2 Root_PROTON in the cytosol. Root R AMINOBUTDEHYDROG-RXN c, encoded by Root_GN7V-64493 or Root_GN7V-50376 or Root_GN7V-48797.
- Root_NADH + Root_WATER → Root_CPD0-2472 in the cytosol. Root R RXN-12754 c, no gene assigned.
- Root_CPD0-2472 ⇌ Root_CPD-653 in the cytosol. Root R RXN-12752 c, encoded by Root_GN7V-51722 or Root_GN7V-65459.
- Root_ATP + Root_CPD-653 → Root_ADP + Root_NADH + Root_PROTON + Root_Pi in the cytosol. Root R 4.2.1.93-RXN c, encoded by Root_GN7V-65869 or Root_GN7V-65879.
- Root_NADH + Root_PROTON + Root_Ubiquinones → Root_NAD + Root_Ubiquinols in the cytosol. Root R RXN0-5330-(NAD) c, encoded by Root_GN7V-58428 or Root_GN7V-45650 or Root_GN7V-63423 or Root_GN7V-44520 or Root_GN7V-62194 or Root_GN7V-62049 or Root_GN7V-43963 or Root_GN7V-43845 or Root_GN7V-55833 or Root_GN7V-61933 or Root_GN7V-42805 or Root_GN7V-41653 or Root_GN7V-47605 or Root_GN7V-53288 or Root_GN7V-64914 or Root_GN7V-64985 or Root_GN7V-65231 or Root_GN7V-65255 or Root_GN7V-65277 or Root_GN7V-65322 or Root_GN7V-65435 or Root_GN7V-65471 or Root_GN7V-66053 or Root_GN7V-66880.
- Root_DTDP-RHAMNOSE + Root_NAD → Root_DTDP-DEOH-DEOXY-GLUCOSE + Root_NADH + Root_PROTON in the cytosol. Root R DTDPRHAMSYNTHMULTI-RXN c, encoded by Root_GN7V-50085 or Root_GN7V-49040 or Root_GN7V-63844.
- Root_DTDP-DEOH-DEOXY-GLUCOSE + Root_NADPH + Root_PROTON → Root_DTDP-RHAMNOSE + Root_NADP in the cytosol. Root R RXN-5461 c, encoded by Root_GN7V-50085 or Root_GN7V-49040 or Root_GN7V-63844.
- Root_MAL + Root_NADP → Root_CARBON-DIOXIDE + Root_NADPH + Root_PYRUVATE in the cytosol. Root R MALIC-NADP-RXN c, encoded by Root_GN7V-66052 or Root_GN7V-42245 or Root_GN7V-44256 or Root_GN7V-51054 or Root_GN7V-52713 or Root_GN7V-53121 or Root_GN7V-54579 or Root_GN7V-54855 or Root_GN7V-56733 or Root_GN7V-57208 or Root_GN7V-57420 or Root_GN7V-58296 or Root_GN7V-62030 or Root_GN7V-63610.
- Root_HCO3 + Root_PROTON ⇌ Root_CARBON-DIOXIDE + Root_WATER in the cytosol. Root R RXN0-5224 c, no gene assigned.
- Root_ALLANTOATE + 2 Root_PROTON + Root_WATER ⇌ Root_AMMONIUM + Root_CARBON-DIOXIDE + Root_CPD0-2298 in the cytosol. Root R ALLANTOATE-DEIMINASE-RXN c, no gene assigned.
- 0.25 Nodule_ATP + Root_AMMONIUM + 0.25 Root_ATP → 0.25 Nodule_ADP + Nodule_MNXM15 + 0.25 Nodule_MNXM1 + 0.25 Nodule_MNXM9 + 0.25 Root_ADP + 0.25 Root_PROTON + 0.25 Root_Pi in the cytosol. TRN_AMMONIUM, no gene assigned.
- Nodule_ATP + Nodule_GDP ⇌ Nodule_ADP + Nodule_GTP in the cytosol. Nodule R GDPKIN-RXN c, encoded by Nodule_GN7V-52215.
- Nodule_ADP + Nodule_MNXM1 + Nodule_MNXM73 → Nodule_ATP + Nodule_MNXM23 in the cytosol. Nodule R PEPDEPHOS-RXN c, encoded by Nodule_GN7V-45782.
- Nodule_ATP + Nodule_INOSITOL-1-3-4-TRIPHOSPHATE → Nodule_ADP + Nodule_CPD-506 + Nodule_MNXM1 in the cytosol. Nodule R 2.7.1.139-RXN c, encoded by Nodule_GN7V-40928.
- Nodule_ATP + Nodule_MNXM126 ⇌ Nodule_ADP + Nodule_DPG in the cytosol. Nodule R PHOSGLYPHOS-RXN c, encoded by Nodule_GN7V-48876 or Nodule_GN7V-54103.
- Nodule_ATP + Nodule_INOSINE ⇌ Nodule_ADP + Nodule_IMP + Nodule_MNXM1 in the cytosol. Nodule R INOSINE-KINASE c, no gene assigned.
- Nodule_IMP + Nodule_PPI ⇌ Nodule_HYPOXANTHINE + Nodule_PRPP in the cytosol. Nodule R HYPOXANPRIBOSYLTRAN-RXN c, encoded by Nodule_GN7V-51207.
- Nodule_HYPOXANTHINE + Nodule_MNXM2 + Nodule_NAD → Nodule_MNXM174 + Nodule_MNXM1 + Nodule_NADH in the cytosol. Nodule R RXN-7682 c, encoded by Nodule_GN7V-55842.
- Nodule_MNXM174 + Nodule_MNXM2 + Nodule_NAD → Nodule_MNXM1 + Nodule_NADH + Nodule_URATE in the cytosol. Nodule R RXN0-901 c, encoded by Nodule_GN7V-55842.
- Nodule_FRUCTOSE-6P + Nodule_PPI ⇌ Nodule_FRUCTOSE-16-DIPHOSPHATE + Nodule_MNXM1 + Nodule_MNXM9 in the cytosol. Nodule R 2.7.1.90-RXN c, encoded by Nodule_GN7V-52437.
- Nodule_FRUCTOSE-16-DIPHOSPHATE ⇌ Nodule_DIHYDROXY-ACETONE-PHOSPHATE + Nodule_GAP in the cytosol. Nodule R F16ALDOLASE-RXN c, encoded by Nodule_GN7V-56214 or Nodule_GN7V-52776.
- Nodule_GAP ⇌ Nodule_DIHYDROXY-ACETONE-PHOSPHATE in the cytosol. Nodule R TRIOSEPISOMERIZATION-RXN c, encoded by Nodule_GN7V-41195.
- Nodule_GAP + Nodule_MNXM9 + Nodule_NAD ⇌ Nodule_DPG + Nodule_MNXM1 + Nodule_NADH in the cytosol. Nodule R GAPOXNPHOSPHN-RXN c, encoded by Nodule_GN7V-58526.
- Nodule_ACETOACETYL-COA + Nodule_MNXM1 + Nodule_NADPH → Nodule_NADP + Nodule_S-3-HYDROXYBUTANOYL-COA in the cytosol. Nodule R 3-HYDROXYBUTYRYL-COA-DEHYDROGENASE-RXN c, encoded by Nodule_GN7V-46046.
- Nodule_MNXM98 + Nodule_NADP → Nodule_MNXM13 + Nodule_MNXM23 + Nodule_NADPH in the cytosol. Nodule R MALIC-NADP-RXN c, encoded by Nodule_GN7V-52713.
- Nodule_MNXM1 + Nodule_MNXM60 ⇌ Nodule_MNXM13 + Nodule_MNXM2 in the cytosol. Nodule R RXN0-5224 c, encoded by Nodule_GN7V-50198.
- Nodule_MNXM275 ⇌ Nodule_MNXM2 + Nodule_MNXM73 in the cytosol. Nodule R 2PGADEHYDRAT-RXN c, encoded by Nodule_GN7V-49637.
- Nodule_MNXM131 ⇌ Nodule_CIS-ACONITATE + Nodule_MNXM2 in the cytosol. Nodule R ACONITATEDEHYDR-RXN c, encoded by Nodule_GN7V-55513 or Nodule_GN7V-60027.
- Nodule_CIS-ACONITATE + Nodule_MNXM2 → Nodule_THREO-DS-ISO-CITRATE in the cytosol. Nodule R ACONITATEHYDR-RXN c, encoded by Nodule_GN7V-60027 or Nodule_GN7V-55513.
- Nodule_MNXM2 + Nodule_S-ALLANTOIN ⇌ Nodule_ALLANTOATE + Nodule_MNXM1 in the cytosol. Nodule R ALLANTOINASE-RXN c, encoded by Nodule_GN7V-52599.
- Nodule_ALLANTOATE + 0.25 Nodule_ATP + 0.25 Root_ATP → 0.25 Nodule_ADP + 0.25 Nodule_MNXM1 + 0.25 Nodule_MNXM9 + 0.25 Root_ADP + Root_ALLANTOATE + 0.25 Root_PROTON + 0.25 Root_Pi in the cytosol. TNR_ALLANTOATE, no gene assigned.
- Nodule_MNXM303 + Nodule_NAD ⇌ Nodule_MNXM1 + Nodule_MNXM75 + Nodule_NADH in the cytosol. Nodule R ALCOHOL-DEHYDROG-RXN c, no gene assigned.
- Nodule_AMP + Nodule_MNXM1 + Nodule_MNXM2 → Nodule_IMP + Nodule_MNXM15 in the cytosol. Nodule R AMP-DEAMINASE-RXN c, encoded by Nodule_GN7V-59325.
- Nodule_ATP + Nodule_MNXM15 + Nodule_MNXM42 → Nodule_AMP + Nodule_MNXM147 + Nodule_MNXM1 + Nodule_PPI in the cytosol. Nodule R ASNSYNA-RXN c, encoded by Nodule_GN7V-60301.